One subsystem of Path2Models BMID000000142069, a genome-scale metabolic model of Mycobacterium indicus pranii MTCC 9506: 19 reactions and 43 genes.
The model assigns no subsystems; reactions are grouped by the KEGG pathway of their KEGG reaction, so a group may be only a fragment of its pathway. Arrows are two-way because the pipeline did not curate directions.

- H2O + 2-Hydroxy-2,4-pentadienoate <=> 4-hydroxy-2-oxopentanoate in the intracellular. R02601 (EC 4.2.1.-, 4.2.1.80), encoded by MIP_00989.
- pyruvate + acetaldehyde <=> 4-hydroxy-2-oxopentanoate in the intracellular. 4-hydroxy-2-oxopentanoate pyruvate-lyase (acetaldehyde-forming) (EC 4.1.3.39), encoded by MIP_00991.
- H(+) + 2-Hydroxy-6-oxonona-2,4-diene-1,9-dioate <=> dioxygen + 3-(2,3-dihydroxyphenyl)propanoate in the intracellular. R04376 (EC 1.13.11.16), encoded by MIP_01271.
- H2O + NAD(+) + 3-(2,3-dihydroxyphenyl)propanoate <=> H(+) + NADH(2-) + 3-(3-hydroxyphenyl)propanoate + dioxygen in the intracellular. 3-(3-hydroxyphenyl)propanoate,NADH:oxygen oxidoreductase (2-hydroxylating) (EC 1.14.13.127), encoded by MIP_01270.
- H(+) + NADH(2-) + 3-coumarate + dioxygen <=> 2,3-dihydroxy-trans-cinnamate + H2O + NAD(+) in the intracellular. (2E)-3-(3-hydroxyphenyl)prop-2-enoate,NADH:oxygen oxidoreductase (2-hydroxylating) (EC 1.14.13.127), encoded by MIP_01270.
- H(+) + 2-hydroxy-6-ketononatrienedioate <=> 2,3-dihydroxy-trans-cinnamate + dioxygen in the intracellular. R06788 (EC 1.13.11.16), encoded by MIP_01271.
- H2O + dioxygen + phenylethylamine <=> NH4(+) + hydrogen peroxide + phenylacetaldehyde in the intracellular. Phenethylamine:oxygen oxidoreductase (deaminating) (EC 1.4.3.21, 1.4.3.22, 1.4.3.4, 1.4.3.6), encoded by MIP_01858 or MIP_03480 or MIP_05903.
- H2O + D-phenylalanine zwitterion + an oxidized electron acceptor <=> NH4(+) + keto-phenylpyruvate + AH2 in the intracellular. D-phenylalanine:acceptor oxidoreductase (deaminating) (EC 1.4.99.1), encoded by MIP_02765.
- H(+) + H2O + 2-phenylacetamide <=> H(+) + NH4(+) + phenylacetate in the intracellular. 2-phenylacetamide amidohydrolase (EC 3.5.1.4), encoded by MIP_02106 or MIP_02836 or MIP_05408.
- H2O + NAD(+) + L-phenylalanine <=> H(+) + NADH(2-) + NH4(+) + keto-phenylpyruvate in the intracellular. L-phenylalanine:NAD+ oxidoreductase (deaminating) (EC 1.4.1.20, 1.4.1.9), encoded by MIP_00594 or MIP_03104 or MIP_04473 or MIP_06475.
- H(+) + NADH(2-) + 3-oxoadipyl-CoA(5-) <=> 3-hydroxyadipyl-CoA + NAD(+) in the intracellular. (S)-3-hydroxyacyl-CoA:NAD+ oxidoreductase (EC 1.1.1.157, 1.1.1.35), encoded by MIP_06931 or MIP_01435.
- H2O + 2,3-didehydroadipoyl-CoA <=> 3-hydroxyadipyl-CoA in the intracellular. (3S)-3-hydroxyacyl-CoA hydro-lyase (EC 4.2.1.17), encoded by MIP_00590 or MIP_00965 or MIP_01012 or MIP_01046 or MIP_01501 or MIP_01584 or MIP_01775 or MIP_01777 or MIP_01909 or MIP_02461 or MIP_02732 or MIP_04675 or MIP_05128 or MIP_05294 or MIP_05653 or MIP_06656 or MIP_06659 or MIP_06716 or MIP_06950 or MIP_07373 or MIP_01435.
- H(+) + NADH(2-) + acetyl-CoA(4-) <=> CoA + acetaldehyde + NAD(+) in the intracellular. acetaldehyde:NAD+ oxidoreductase (CoA-acetylating) (EC 1.2.1.10), encoded by MIP_00990.
- H2O + dioxygen + L-phenylalanine <=> NH4(+) + keto-phenylpyruvate + hydrogen peroxide in the intracellular. L-Phenylalanine:oxygen oxidoreductase (deaminating) (EC 1.4.3.2), encoded by MIP_00594 or MIP_03104 or MIP_04473 or MIP_06475.
- 2-oxoglutarate + L-phenylalanine <=> keto-phenylpyruvate + L-glutamate in the intracellular. L-Phenylalanine:2-oxoglutarate aminotransferase (EC 2.6.1.1, 2.6.1.24, 2.6.1.42, 2.6.1.5, 2.6.1.57, 2.6.1.58, 2.6.1.60, 2.6.1.7, 2.6.1.9), encoded by MIP_00594 or MIP_03104 or MIP_04473 or MIP_06475.
- pyruvate + L-phenylalanine <=> keto-phenylpyruvate + L-alanine zwitterion in the intracellular. L-phenylalanine:pyruvate aminotransferase (EC 2.6.1.58), encoded by MIP_00594 or MIP_03104 or MIP_04473 or MIP_06475.
- dioxygen + L-phenylalanine <=> CO(2) + 2-phenylacetamide in the intracellular. L-Phenylalanine:oxygen 2-oxidoreductase (decarboxylating) (EC 1.11.1.21, 1.11.1.7), encoded by MIP_03589.
- oxepin-CoA <=> 2-(1,2-epoxy-1,2-dihydrophenyl)acetyl-CoA in the intracellular. 2-(1,2-epoxy-1,2-dihydrophenyl)acetyl-CoA isomerase (EC 5.3.3.18), encoded by MIP_00206 or MIP_02277 or MIP_02711 or MIP_02713.
- CoA + 3-oxo-5,6-dehydrosuberyl-CoA <=> acetyl-CoA(4-) + 2,3-didehydroadipoyl-CoA in the intracellular. R09839, encoded by MIP_00206 or MIP_02277 or MIP_02711 or MIP_02713.

Genes: MIP_00991, MIP_00989, MIP_01271, MIP_01270, MIP_01858, MIP_03480, MIP_05903, MIP_00594, MIP_03104, MIP_04473, MIP_06475, MIP_02765, MIP_02106, MIP_02836, MIP_05408, MIP_03589, MIP_00206, MIP_02277, MIP_02711, MIP_02713, MIP_00590, MIP_00965, MIP_01012, MIP_01046, MIP_01501, MIP_01584, MIP_01775, MIP_01777, MIP_01909, MIP_02461, MIP_02732, MIP_04675, MIP_05128, MIP_05294, MIP_05653, MIP_06656, MIP_06659, MIP_06716, MIP_06950, MIP_07373, MIP_01435, MIP_06931, MIP_00990

Subsystem: Phenylalanine metabolism